Staphylococcus aureus subsp. aureus str. Newman SEED model (ModelSEED/ProjectNotebooks): Methionine Biosynthesis
Organism: Staphylococcus aureus subsp. aureus str. Newman
19 reactions and 14 genes.

reaction | equation | compartment | EC | gene rule | PMID
5-methyltetrahydrofolate:NAD+ oxidoreductase | NAD + 5-Methyltetrahydrofolate ⇌ NADH + H+ + 5-10-Methylenetetrahydrofolate | cytosol | 1.5.1.20 | peg.352 | -
5-methyltetrahydrofolate:NADP+ oxidoreductase | NADP + 5-Methyltetrahydrofolate ⇌ NADPH + H+ + 5-10-Methylenetetrahydrofolate | cytosol | 1.5.1.20 | peg.352 | -
L-Homoserine:NADP+ oxidoreductase | NADP + L-Homoserine ⇌ NADPH + H+ + L-Aspartate4-semialdehyde | cytosol | 1.1.1.3 | peg.1204 | -
serine O-acetyltransferase | Acetyl-CoA + L-Serine → CoA + O-Acetyl-L-serine | cytosol | 2.3.1.30 | peg.493 | -
O3-Acetyl-L-serine acetate-lyase (adding hydrogen sulfide) | H2S + O-Acetyl-L-serine → Acetate + H+ + L-Cysteine | cytosol | 2.5.1.47 | peg.477 | -
O-Acetyl-L-homoserine succinate-lyase (adding cysteine) | L-Cysteine + O-Acetyl-L-homoserine ⇌ Acetate + H+ + Cystathionine | cytosol | 2.5.1.49 | peg.354 | -
cysteine synthase (Thiosulfate) | H2S2O3 + O-Acetyl-L-serine + trdrd ⇌ Acetate + Sulfite + L-Cysteine + trdox | cytosol | 4.2.99.8 | peg.477 | -
L-Cysteine L-homocysteine-lyase (deaminating) | H2O + L-Cysteine → NH3 + Pyruvate + H2S | cytosol | 4.4.1.1 | peg.353 | -
O-Succinyl-L-homoserine succinate-lyase (adding cysteine) | Succinate + H+ + Cystathionine ⇌ L-Cysteine + O-Succinyl-L-homoserine | cytosol | 2.5.1.48 | peg.354 | -
O-Succinyl-L-homoserine succinate-lyase (adding cysteine) | H2O + O-Succinyl-L-homoserine → NH3 + Succinate + H+ + 2-Oxobutyrate | cytosol | 2.5.1.48 | peg.354 | -
L-Cystathionine Lysteine-lyase (deaminating) | H2O + Cystathionine → NH3 + L-Cysteine + 2-Oxobutyrate | cytosol | 4.4.1.1 | peg.425 | -
Cystathionine L-homocysteine-lyase (deaminating) | H2O + Cystathionine → NH3 + Pyruvate + Homocysteine | cytosol | 4.4.1.8 | peg.353 | -
5-Methyltetrahydropteroyltri-L-glutamate:L-homocysteine | Homocysteine + 5-Methyltetrahydropteroyltri-L-glutamate ⇌ L-Methionine + Tetrahydropteroyltri-L-glutamate | cytosol | 2.1.1.14 | peg.351 | -
ATP:L-methione S-adenosyltransferase | H2O + ATP + L-Methionine → Phosphate + PPi + S-Adenosyl-L-methionine | cytosol | 2.5.1.6 | peg.1628 | -
S-(5-deoxy-D-ribos-5-yl)-L-homocysteine homocysteine-lyase | S-Ribosylhomocysteine ⇌ Homocysteine + 4-5-dihydroxy-2-3-pentanedione | cytosol | 4.4.1.21 | peg.1982 | -
L-Serine hydro-lyase (adding homocysteine) | L-Serine + Homocysteine ⇌ H2O + Cystathionine | cytosol | 4.2.1.22 | peg.424 | -
ATP:L-homoserine O-phosphotransferase | ATP + L-Homoserine ⇌ ADP + O-Phospho-L-homoserine | cytosol | 2.7.1.39 | peg.1206 | -
S-Adenosyl-L-homocysteine homocysteinylribohydrolase | H2O + S-Adenosyl-homocysteine ⇌ Adenine + S-Ribosylhomocysteine | cytosol | 3.2.2.9 | peg.1457 | -
Acetyl-CoA:L-homoserine O-acetyltransferase | Acetyl-CoA + L-Homoserine → CoA + O-Acetyl-L-homoserine | cytosol | 2.3.1.31 | peg.11 | -